Ubiquinone and other terpenoid-quinone biosynthesis in Propionibacterium sp 409 HC1
Subsystem of AGORA2 Propionibacterium sp 409 HC1, a genome-scale metabolic model of Propionibacterium sp 409 HC1, version 2.01. It holds 17 reactions and 5 genes.
Reactions are grouped by the subsystem they have in other AGORA2 strains.

1. Hydroxybenzoate octaprenyltransferase (HBZOPT), EC 2.5.1.39
   4-hydroxybenzoate + all-trans-Octaprenyl diphosphate => 3-Octaprenyl-4-hydroxybenzoate + Diphosphate  (cytoplasm)

2. Octaprenyl-hydroxybenzoate decarboxylase (OPHBDC), EC 4.1.1.-
   3-Octaprenyl-4-hydroxybenzoate + H+ => 2-Octaprenylphenol + CO2  (cytoplasm)

3. 2-Octaprenylphenol hydroxylase (anaerobic) (OPHHX3)
   2-Octaprenylphenol + 2 ATP + 3 H2O + NAD+ => 2-Octaprenyl-6-hydroxyphenol + 2 ADP + 3 H+ + NADH + 2 phosphate  (cytoplasm)

4. 2-octaprenyl-6-hydroxyphenol methylase (OHPHM), EC 2.1.1.222, 2.1.1.64
   2-Octaprenyl-6-hydroxyphenol + S-Adenosyl-L-methionine => 2-Octaprenyl-6-methoxyphenol + S-Adenosyl-L-homocysteine + H+  (cytoplasm)

5. 2-octaprenyl-6-methoxyphenol hydroxylase (anaerobic) (OMPHHX3), EC 1.14.13.-
   2-Octaprenyl-6-methoxyphenol + 2 ATP + 3 H2O + NAD+ => 2-Octaprenyl-6-methoxy-1,4-benzoquinol + 2 ADP + 3 H+ + NADH + 2 phosphate  (cytoplasm)

6. 2-Octaprenyl-6-methoxy-benzoquinol methylase (OMBZLM), EC 2.1.1.201
   2-Octaprenyl-6-methoxy-1,4-benzoquinol + S-Adenosyl-L-methionine => 2-Octaprenyl-3-methyl-6-methoxy- 1,4-benzoquinol + S-Adenosyl-L-homocysteine + H+  (cytoplasm)

7. 2-Octaprenyl-3-methyl-6-methoxy-1,4-benzoquinol hydroxylase (anaerobic) (OMMBLHX3), EC 1.14.13.-
   2-Octaprenyl-3-methyl-6-methoxy- 1,4-benzoquinol + 2 ATP + 3 H2O + NAD+ => 2-Octaprenyl-3-methyl-5-hydroxy-6-methoxy-1,4-benzoquinol + 2 ADP + 3 H+ + NADH + 2 phosphate  (cytoplasm)

8. 3-Dimethylubiquinonol 3-methyltransferase (DMQMT), EC 2.1.1.64
   2-Octaprenyl-3-methyl-5-hydroxy-6-methoxy-1,4-benzoquinol + S-Adenosyl-L-methionine => S-Adenosyl-L-homocysteine + H+ + Ubiquinol-8  (cytoplasm)

9. isochorismate synthase (ICHORS), EC 5.4.99.6
   chorismate <=> Isochorismate  (cytoplasm)
   Genes: HMPREF9947_RS00115 or HMPREF9947_RS03425 or HMPREF9947_RS03425 or HMPREF9947_RS00115

10. 2-succinyl-5-enolpyruvyl-6-hydroxy-3-cyclohexene-1-carboxylic-acid synthase (SEPHCHS), EC 2.2.1.9
   2-Oxoglutarate + H+ + Isochorismate => 2-Succinyl-5-enolpyruvyl-6-hydroxy-3-cyclohexene-1-carboxylate + CO2  (cytoplasm)
   Genes: HMPREF9947_RS00110

11. 2-succinyl-6-hydroxy-2,4-cyclohexadiene-1-carboxylate synthase (SHCHCS3), EC 4.2.99.20
   2-Succinyl-5-enolpyruvyl-6-hydroxy-3-cyclohexene-1-carboxylate => 2-Succinyl-6-hydroxy-2,4-cyclohexadiene-1-carboxylate + Pyruvate  (cytoplasm)

12. O-succinylbenzoate-CoA synthase (SUCBZS), EC 4.2.1.-
   2-Succinyl-6-hydroxy-2,4-cyclohexadiene-1-carboxylate => H2O + o-Succinylbenzoate  (cytoplasm)
   Genes: HMPREF9947_RS00105

13. o-succinylbenzoate-CoA ligase (SUCBZL), EC 6.2.1.26
   ATP + CoA + o-Succinylbenzoate => AMP + Diphosphate + O-Succinylbenzoyl-CoA  (cytoplasm)

14. 1,4-dihydroxy-2-naphthoyl-CoA synthase (DHNAS)
   H+ + O-Succinylbenzoyl-CoA => 1,4-Dihydroxy-2-naphthoyl-CoA + H2O  (cytoplasm)
   Genes: HMPREF9947_RS07020

15. naphthoate synthase (NPHS), EC 4.1.3.36
   O-Succinylbenzoyl-CoA => CoA + 1,4-Dihydroxy-2-naphthoate  (cytoplasm)
   Genes: HMPREF9947_RS07020

16. 1,4-dihydroxy-2-naphthoate octaprenyltransferase (DHNAOT4), EC 2.5.1.74
   1,4-Dihydroxy-2-naphthoate + H+ + all-trans-Octaprenyl diphosphate => 2-Demethylmenaquinol 8 + CO2 + Diphosphate  (cytoplasm)

17. S-adenosylmethione:2-demthylmenaquinole methyltransferase (menaquinone 8) (AMMQLT8), EC 2.1.1.163
   2-Demethylmenaquinol 8 + S-Adenosyl-L-methionine => S-Adenosyl-L-homocysteine + H+ + Menaquinol 8  (cytoplasm)

Genes: HMPREF9947_RS07020, HMPREF9947_RS00115, HMPREF9947_RS03425, HMPREF9947_RS00110, HMPREF9947_RS00105